1496.3080.PATRIC.KEGGprot.bhi (csbl/cdifficile_diet_interactions): Exchange and demand reactions
Organism: an organism or community that the file does not name
47 reactions.

Boundary reactions, extracellular, both ways: HYXN; L-Tyrosine; L-Methionine; L-Proline; Ca2+; Nitrite; L-Glutamate; L-Leucine; Mn2+; Cytosine; Trithionate; Nicotinamide; Pyridoxol; Fe2+; Sucrose; Na+; Nitrate; L-Lysine; Co2+; K+; Riboflavin; Mg; BIOT; L-Arginine; Cl-; L-Isoleucine; Phosphate; L-Phenylalanine; L-Valine; Folate; L-Tryptophan; L-Histidine; PAN; D-mannose-6-phosphate; H+; H2O; Menaquinol 8; L-Alanine; L-Asparagine; L-Aspartate; L-Cysteine; L-Glutamine; Glycine; L-Serine; L-Threonine; D-Glucose.

Boundary reactions, cytosol, leaves the system: Biomass.